Selenocompound metabolism in an organism or community that the file does not name
Subsystem of Model Exported from COBRA Toolbox (emilpaulitz/PCM), a genome-scale metabolic model of an organism or community that the file does not name. It holds 23 reactions and 10 genes.

reaction | equation | compartment | EC | gene rule | PMID
hydrogen selenide:NADP+ oxidoreductase | 3 NADPH + 5 H+, proton + Selenite + 7.59306 prot_G00468 => 3 H2O, water + 3 NADP+ + Hydrogen selenide | chloroplast | 1.8.1.9 | ATJea_2G40620 | -
Hydrogen-sulfide:ferredoxin oxidoreductase | 3 H2O, water + 6 Oxidized ferredoxin + Hydrogen selenide + 1.84182 prot_G01521 => 8 H+, proton + 6 Reduced ferredoxin + Selenite | chloroplast | 1.8.7.1 | ATJea_5G13480 | -
L-selenocysteine selenide-lyase (L-alanine-forming) | NADH + H+, proton + L-Selenocysteine + 0.2543 prot_G00362 => L-Alanine + Hydrogen selenide + NAD+ | chloroplast | 4.4.1.16 | ATJea_1G17330 | -
L-selenocysteine selenide-lyase (L-alanine-forming) (reversible) | L-Alanine + Hydrogen selenide + NAD+ + 0.2543 prot_G00362 => NADH + H+, proton + L-Selenocysteine | chloroplast | 4.4.1.16 | ATJea_1G17330 | -
Hydrogen-sulfide:ferredoxin oxidoreductase (reversible) | 8 H+, proton + 6 Reduced ferredoxin + Selenite + 4.59193 prot_G01521 => 3 H2O, water + 6 Oxidized ferredoxin + Hydrogen selenide | chloroplast | 1.8.7.1 | ATJea_5G13480 | -
selenocystathionine L-homocysteine-lyase (deaminating) | H2O, water + L-Selenocystathionine + 0.101879 prot_P53780 => Pyruvate + Selenohomocysteine + Ammonia | chloroplast | 4.4.1.13 | At3g57050 | -
Transport of Selenohomocysteine | Selenohomocysteine [chloroplast] => Selenohomocysteine [cytosol] | several | - | - | -
Se-methyl-L-selenocysteine methaneselenol-lyase (deaminating; pyruvate-forming) | H2O, water + Se-Methyl-L-selenocysteine + 1.16736 prot_P53780 => Pyruvate + Methaneselenol + Ammonia | chloroplast | 4.4.1.1, 4.4.1.13 | At3g57050 | -
S-adenosyl-L-methionine:methaneselenol Se-methyltransferase | Methaneselenol + S-Adenosylmethionine + 0.448082 prot_standard => H+, proton + Dimethyl selenide + Adenosylhomocysteine | chloroplast | 2.1.1.- | - | -
ATP:selenate adenylyltransferase | Adenosine 5-triphosphate + H+, proton + Selenate + 0.413873 prot_Q43870 => Diphosphate, Pyrophosphate + Adenylyl selenate | chloroplast | 2.7.7.4 | At1g19920 | -
ATP:selenate adenylyltransferase | Adenosine 5-triphosphate + H+, proton + Selenate + 0.39706 prot_Q9LIK9 => Diphosphate, Pyrophosphate + Adenylyl selenate | chloroplast | 2.7.7.4 | At3g22890 | -
ATP:selenate adenylyltransferase | Adenosine 5-triphosphate + H+, proton + Selenate + 0.401466 prot_O23324 => Diphosphate, Pyrophosphate + Adenylyl selenate | chloroplast | 2.7.7.4 | At4g14680 | -
ATP:selenate adenylyltransferase | Adenosine 5-triphosphate + H+, proton + Selenate + 0.402207 prot_Q9S7D8 => Diphosphate, Pyrophosphate + Adenylyl selenate | chloroplast | 2.7.7.4 | At5g43780 | -
S-adenosyl-L-methionine:thiol S-methyltransferase (reversible) | H+, proton + Se-Methyl-L-selenocysteine + Adenosylhomocysteine + 0.448082 prot_standard => L-Selenocysteine + S-Adenosylmethionine | chloroplast | 2.1.1.9 | - | -
S-adenosyl-L-methionine:thiol S-methyltransferase | L-Selenocysteine + S-Adenosylmethionine + 0.448082 prot_standard => H+, proton + Se-Methyl-L-selenocysteine + Adenosylhomocysteine | chloroplast | 2.1.1.9 | - | -
S-adenosyl-L-methionine:methaneselenol Se-methyltransferase (reversible) | H+, proton + Dimethyl selenide + Adenosylhomocysteine + 0.448082 prot_standard => Methaneselenol + S-Adenosylmethionine | chloroplast | 2.1.1.- | - | -
plant cystathionine gamma-synthase | O-Phosphohomoserine + L-Selenocysteine + 0.137555 prot_P55217 => Orthophosphate + L-Selenocystathionine | chloroplast | 2.5.1.48 | At3g01120 | -
O3-Acetyl-L-serine acetate-lyase (adding hydrogen sulfide) | O-Acetyl-L-serine + Hydrogen selenide + 0.0413889 prot_G00519 => Acetate + H+, proton + L-Selenocysteine | chloroplast | 2.5.1.47 | ATJea_2G42750 | -
Diffusion of selenate (analogously to SO4) | Selenate [cytosol] => Selenate [chloroplast] | several | - | - | -
Diffusion of selenate (analogously to SO4) (reversible) | Selenate [chloroplast] => Selenate [cytosol] | several | - | - | -
Boundary reactions, chloroplast, leaves the system: Dimethyl selenide.
Boundary reactions, cytosol, leaves the system: Selenohomocysteine.
Boundary reactions, cytosol, both ways: Selenate.

Genes: ATJea_2G40620, ATJea_1G17330, ATJea_5G13480, ATJea_2G42750, At1g19920, At3g22890, At4g14680, At5g43780, At3g57050, At3g01120